Cardiolipin Biosynthesis CL(16:1(9Z)/20:5(5Z,8Z,11Z,14Z,17Z)/20:3(11Z,14Z,17Z)/20:4(5Z,8Z,11Z,14Z)) (SMP0642310)

Organism: Rattus norvegicus
Category: Metabolite Pathway / Metabolic

Description:
Cardiolipin (CL) is an important component of the inner mitochondrial membrane where it constitutes about 20% of the total lipid composition. It is essential for the optimal function of numerous enzymes that are involved in mitochondrial energy metabolism (Wikipedia). Cardiolipin biosynthesis occurs mainly in the mitochondria, but there also exists an alternative synthesis route for CDP-diacylglycerol that takes place in the endoplasmic reticulum. This second route may supplement this pathway. All membrane-localized enzymes are coloured dark green in the image. First, dihydroxyacetone phosphate (or glycerone phosphate) from glycolysis is used by the cytosolic enzyme glycerol-3-phosphate dehydrogenase [NAD(+)] to synthesize sn-glycerol 3-phosphate. Second, the mitochondrial outer membrane enzyme glycerol-3-phosphate acyltransferase esterifies an acyl-group to the sn-1 position of sn-glycerol 3-phosphate to form 1-acyl-sn-glycerol 3-phosphate (lysophosphatidic acid or LPA). Third, the enzyme 1-acyl-sn-glycerol-3-phosphate acyltransferase converts LPA into phosphatidic acid (PA or 1,2-diacyl-sn-glycerol 3-phosphate) by esterifying an acyl-group to the sn-2 position of the glycerol backbone. PA is then transferred to the inner mitochondrial membrane to continue cardiolipin synthesis. Fourth, magnesium-dependent phosphatidate cytidylyltransferase catalyzes the conversion of PA into CDP-diacylglycerol. Fifth, CDP-diacylglycerol--glycerol-3-phosphate 3-phosphatidyltransferase synthesizes phosphatidylglycerophosphate (PGP). Sixth, phosphatidylglycerophosphatase and protein-tyrosine phosphatase dephosphorylates PGP to form phosphatidylglycerol (PG). Last, cardiolipin synthase catalyzes the synthesis of cardiolipin by transferring a phosphatidyl group from a second CDP-diacylglycerol to PG. It requires a divalent metal cation cofactor.

References:
PMID 15057822, PMID 22673903, PMID 15489334, PMID 15632090